Pathway: Ubiquinone and other terpenoid-quinone biosynthesis - Rickettsia bellii OSU 85-389
KEGG pathway rbo00130
Organism: Rickettsia bellii OSU 85-389 (Prokaryotes > Bacteria > Alphaproteobacteria > Rickettsia)
Projected from a reference pathway through KEGG orthologs, so not all of it need apply to this organism.
Class: Metabolism > Metabolism of cofactors and vitamins

Ubiquinone (UQ), also called coenzyme Q, and plastoquinone (PQ) are electron carriers in oxidative phosphorylation and photosynthesis, respectively. The quinoid nucleus of ubiquinone is derived from the shikimate pathway; 4-hydroxybenzoate is directly formed from chorismate in bacteria, while it can be formed from either chorismate or tyrosine in yeast. The following biosynthesis of terpenoid moiety involves reactions of prenylation, decarboxylation, and three hydroxylations alternating with three methylations. The order of these reactions are somewhat different between bacteria and yeast. Phylloquinone (vitamin K1), menaquinone (vitamin K2), and tocopherol (vitamin E) are fat-soluble vitamins. Phylloquinone is a compound present in all photosynthetic plants serving as a cofactor for photosystem I-mediated electron transport. Menaquinone is an obligatory component of the electron-transfer pathway in bacteria.

## Ubiquinone biosynthesis, prokaryotes, chorismate (+ polyprenyl-PP) => ubiquinol (module M00117, partly present)
1) Chorismate <=> 4-Hydroxybenzoate. Reaction R01302. No gene is listed for this step.
2) 4-Hydroxybenzoate + all-trans-Polyprenyl diphosphate => 4-Hydroxy-3-polyprenylbenzoate. all-trans-Polyprenyl diphosphate + 4-Hydroxybenzoate <=> 4-Hydroxy-3-polyprenylbenzoate + Diphosphate (R05000, EC 2.5.1.39). Catalysed by 4-hydroxybenzoate polyprenyltransferase: ubiA (A1I_05710).
3) 4-Hydroxy-3-polyprenylbenzoate => 2-Polyprenylphenol. 2-Polyprenylphenol + CO2 <=> 4-Hydroxy-3-polyprenylbenzoate (R04985, EC 4.1.1.98). Catalysed by 4-hydroxy-3-polyprenylbenzoate decarboxylase: A1I_07010; flavin prenyltransferase: A1I_04035.
4) 2-Polyprenylphenol => 2-Polyprenyl-6-hydroxyphenol. Reaction R08768. No gene is listed for this step.
5) 2-Polyprenyl-6-hydroxyphenol => 2-Polyprenyl-6-methoxyphenol. 2-Polyprenyl-6-hydroxyphenol + S-Adenosyl-L-methionine <=> 2-Polyprenyl-6-methoxyphenol + S-Adenosyl-L-homocysteine (R08769, EC 2.1.1.222). Catalysed by 2-polyprenyl-6-hydroxyphenyl methylase / 3-demethylubiquinone-9 3-methyltransferase: A1I_05420.
6) 2-Polyprenyl-6-methoxyphenol => 2-Methoxy-6-all-trans-polyprenyl-1,4-benzoquinol. 2-Polyprenyl-6-methoxyphenol + Oxygen <=> 2-Methoxy-6-all-trans-polyprenyl-1,4-benzoquinol + H2O (R12658, EC 1.14.13.-). Catalysed by 2-octaprenyl-6-methoxyphenol hydroxylase: A1I_04440.
7) 2-Methoxy-6-all-trans-polyprenyl-1,4-benzoquinol => 5-Methoxy-2-methyl-3-(all-trans-polyprenyl)benzene-1,4-diol. S-Adenosyl-L-methionine + 2-Methoxy-6-all-trans-polyprenyl-1,4-benzoquinol <=> S-Adenosyl-L-homocysteine + 5-Methoxy-2-methyl-3-(all-trans-polyprenyl)benzene-1,4-diol (R09737, EC 2.1.1.201). Catalysed by demethylmenaquinone methyltransferase / 2-methoxy-6-polyprenyl-1,4-benzoquinol methylase: A1I_06730.
8) 5-Methoxy-2-methyl-3-(all-trans-polyprenyl)benzene-1,4-diol => 3-Demethylubiquinol. 5-Methoxy-2-methyl-3-(all-trans-polyprenyl)benzene-1,4-diol + Reduced acceptor + Oxygen <=> 3-Demethylubiquinol + Acceptor + H2O (R12067, EC 1.14.99.60). Catalysed by 3-demethoxyubiquinol 3-hydroxylase: A1I_01800.
9) 3-Demethylubiquinol => Ubiquinol. S-Adenosyl-L-methionine + 3-Demethylubiquinol <=> S-Adenosyl-L-homocysteine + Ubiquinol (R12657, EC 2.1.1.64). Catalysed by 2-polyprenyl-6-hydroxyphenyl methylase / 3-demethylubiquinone-9 3-methyltransferase: A1I_05420.

## Further reactions
- Demethylmenaquinol => Menaquinol. Demethylmenaquinol + S-Adenosyl-L-methionine <=> Menaquinol + S-Adenosyl-L-homocysteine (R09736, EC 2.1.1.163). Catalysed by demethylmenaquinone methyltransferase / 2-methoxy-6-polyprenyl-1,4-benzoquinol methylase: A1I_06730.
- Phylloquinone => Phylloquinol. Phylloquinone + NADH + H+ <=> Phylloquinol + NAD+ (R03816, EC 1.6.5.2). Catalysed by NAD(P)H dehydrogenase (quinone): A1I_03590.
- Links 2-Polyprenyl-3-methyl-6-methoxy-1,4-benzoquinone and 2-Polyprenyl-3-methyl-5-hydroxy-6-methoxy-1,4-benzoquinone. 2-Polyprenyl-3-methyl-6-methoxy-1,4-benzoquinone + Reduced acceptor + Oxygen <=> 2-Polyprenyl-3-methyl-5-hydroxy-6-methoxy-1,4-benzoquinone + Acceptor + H2O (R08775, EC 1.14.13.-). Catalysed by 3-demethoxyubiquinol 3-hydroxylase: A1I_01800.
- Menaquinone => Menaquinol. Menaquinone + H+ + NADH <=> Menaquinol + NAD+ (R02964, EC 1.6.5.2). Catalysed by NAD(P)H dehydrogenase (quinone): A1I_03590.
- 2-Polyprenyl-6-methoxyphenol + Oxygen <=> 2-Polyprenyl-6-methoxy-1,4-benzoquinone + H2O (R08773, EC 1.14.13.-). Catalysed by 2-octaprenyl-6-methoxyphenol hydroxylase: A1I_04440.
- 2-Polyprenyl-6-methoxy-1,4-benzoquinone + S-Adenosyl-L-methionine <=> 2-Polyprenyl-3-methyl-6-methoxy-1,4-benzoquinone + S-Adenosyl-L-homocysteine (R08774). Catalysed by demethylmenaquinone methyltransferase / 2-methoxy-6-polyprenyl-1,4-benzoquinol methylase: A1I_06730.
